AGORA2 Escherichia coli 96 0109: Flavonoid, isoflavonoid, and polyphenol metabolism
Organism: Escherichia coli 96 0109
24 reactions and 21 genes.

1. S-Adenosyl-L-methionine:zymosterol C-methyltransferase (AMZMT)
   S-Adenosyl-L-methionine + zymosterol ⇌ S-Adenosyl-L-homocysteine + Fecosterol + H+  (cytosol)
   Genes: WP_000816232.1 or BE05_RS20075

2. S-Adenosyl-L-methionine: Cycloartenol Methyltransferase (CARTNLMT)
   S-Adenosyl-L-methionine + Cycloartenol ⇌ 24-Methylenecycloartanol + S-Adenosyl-L-homocysteine + H+  (cytosol)
   Genes: WP_000816232.1 or BE05_RS20075

3. S-Adenosyl-L-methionine:cytochrome-c-L-lysine N6-methyltransferase (CCLYSMT)
   Protein N6,N6-dimethyl-L-lysine + S-Adenosyl-L-methionine ⇌ Protein N6,N6,N6-trimethyl-L-lysine + S-Adenosyl-L-homocysteine  (cytosol)
   Genes: BE05_RS16870

4. S-Adenosyl-L-methionine:calmodulin-L-lysine N6-methyltransferase (CLYSMT)
   S-Adenosyl-L-methionine + Calmodulin L-lysine ⇌ S-Adenosyl-L-homocysteine + Calmodulin N6-methyl-L-lysine + H+  (cytosol)
   Genes: BE05_RS16870

5. S-adenosyl-L-methionine:16-methoxy-2,3-dihydro-3-hydroxytabersonine N-methyltransferase (MDHHTMT)
   16-Methoxy-2,3-dihydro-3-hydroxytabersonine + S-Adenosyl-L-methionine ⇌ S-Adenosyl-L-homocysteine + Deacetoxyvindoline + H+  (cytosol)
   Genes: BE05_RS01505 or WP_000805473.1

6. S-Adenosyl-L-methionine:5,7,4-trihydroxyflavone 4-O-methyltransferase (SMTHFMT)
   S-Adenosyl-L-methionine + Apigenin ⇌ Acacetin + S-Adenosyl-L-homocysteine + H+  (cytosol)
   Genes: BE05_RS13400 or WP_000098902.1

7. hydroxycinnamoyl-CoA:anthocyanidin 3,5-diglucoside 5-O-glucoside-6-O-hydroxycinnamoyltransferase (HCCOAHCLT)
   Caffeoyl-CoA + Pelargonidin 3,5-di-beta-D-glucoside ⇌ CoA + H+ + Pelargonidin 3-glucoside 5-caffeoylglucoside  (cytosol)
   Genes: BE05_RS25355

8. hydroxycinnamoyl-CoA:anthocyanidin 3,5-diglucoside 5-O-glucoside-6-O-hydroxycinnamoyltransferase (HCCOAHCMLT)
   Caffeoyl-CoA + Delphinidin 3,5-diglucoside ⇌ CoA + Delphinidin 3-glucoside 5-caffoyl-glucoside + H+  (cytosol)
   Genes: BE05_RS25355

9. hydroxycinnamoyl-CoA:anthocyanidin 3,5-diglucoside 5-O-glucoside-6-O-hydroxycinnamoyltransferase (HCCOAHCT)
   4-coumaroyl-CoA(4-) + Pelargonidin 3,5-di-beta-D-glucoside ⇌ Pelargonidin 3-O-beta-D-glucoside 5-O-(6-coumaroyl-beta-D-glucoside) + CoA  (cytosol)
   Genes: BE05_RS25355

10. hydroxycinnamoyl-CoA:anthocyanidin 3,5-diglucoside 5-O-glucoside-6-O-hydroxycinnamoyltransferase (HCLCOAHCT)
   4-coumaroyl-CoA(4-) + Delphinidin 3,5-diglucoside ⇌ Delphinidin 3-O-beta-D-glucoside 5-O-(6-coumaroyl-beta-D-glucoside) + CoA  (cytosol)
   Genes: BE05_RS25355

11. hydroxycinnamoyl-CoA:anthocyanidin 3,5-diglucoside 5-O-glucoside-6-O-hydroxycinnamoyltransferase (HCMLCOAHCLT)
   Caffeoyl-CoA + Cyanin ⇌ Cyanidin 3-glucoside 5-caffeoylglucoside + CoA + H+  (cytosol)
   Genes: BE05_RS25355

12. hydroxycinnamoyl-CoA:anthocyanidin 3,5-diglucoside 5-O-glucoside-6-O-hydroxycinnamoyltransferase (HCMLCOAHCT)
   4-coumaroyl-CoA(4-) + Cyanin ⇌ Cyanidin 3-O-beta-D-glucoside 5-O-(6-coumaroyl-beta-D-glucoside) + CoA  (cytosol)
   Genes: BE05_RS25355

13. Kievitone-hydrate hydro-lyase (KVTNHHL)
   Kievitone hydrate ⇌ H2O + Kievitone  (cytosol)
   Genes: BE05_RS10970

14. 4-Methylumbelliferyl-acetate acylhydrolase (MBFRLAAH)
   4-Methylumbelliferyl acetate + H2O ⇌ Acetate + H+ + Hymecromone  (cytosol)
   Genes: BE05_RS03650 or WP_000801803.1

15. Malonyl-CoA:anthranilate N-malonyltransferase (MCOAMT)
   anthranilate + Malonyl-CoA ⇌ CoA + N-Malonylanthranilate  (cytosol)
   Genes: WP_001186649.1 or BE05_RS01660

16. (R)-mandelate:NAD+ 2-oxidoreductase (MNDLTOR)
   NAD+ + (R)-Mandelate ⇌ Benzoylformate + H+ + NADH  (cytosol)
   Genes: BE05_RS23230 or WP_000799956.1

17. Orsellinate carboxy-lyase (OCL)
   H+ + Orsellinate ⇌ CO2 + Orcinol  (cytosol)
   Genes: WP_000863205.1

18. quercetin:oxygen 2,3-oxidoreductase (decyclizing) (QRCTNOR)
   O2 + Quercetin ⇌ 2-Protocatechoylphloroglucinolcarboxylate + carbon monoxide  (cytosol)
   Genes: WP_000639806.1

19. (R)-(+)-Citronellal:NAD+ Oxidoreductase (RCTRNLOR)
   H2O + NAD+ + (R)-(+)-Citronellal ⇌ Citronellate + 2 H+ + NADH  (cytosol)
   Genes: BE05_RS23230 or WP_000799956.1

20. (S)-(-)-Citronellal:NAD+ Oxidoreductase (SCTRNLOR)
   H2O + NAD+ + (S)-3,7-Dimethyloct-6-enal ⇌ Citronellate + 2 H+ + NADH  (cytosol)
   Genes: BE05_RS23230 or WP_000799956.1

21. thiomorpholine-3-carboxylate:NADP+ 5,6-oxidoreductase (TMCOR)
   NADP+ + Thiomorpholine 3-carboxylate ⇌ 3,4-Dehydrothiomorpholine-3-carboxylate + H+ + NADPH  (cytosol)
   Genes: WP_001028088.1 or BE05_RS06455

22. thiomorpholine-3-carboxylate:NAD+ 5,6-oxidoreductase (TMRPNCOR)
   NAD+ + Thiomorpholine 3-carboxylate ⇌ 3,4-Dehydrothiomorpholine-3-carboxylate + H+ + NADH  (cytosol)
   Genes: BE05_RS06455 or WP_001028088.1

23. violaxanthin-neoxanthin isomerase (epoxide-opening) (VXNTHNNI)
   Violaxanthin ⇌ Neoxanthin  (cytosol)
   Genes: BE05_RS28845 or BE05_RS05100

24. violaxanthin-neoxanthin isomerase (epoxide-opening) (VXTHNNXI)
   9-cis-Neoxanthin ⇌ 9-cis-Violaxanthin  (cytosol)
   Genes: BE05_RS05100 or BE05_RS28845

Genes: WP_000816232.1, BE05_RS20075, BE05_RS16870, BE05_RS25355, BE05_RS10970, BE05_RS03650, WP_000801803.1, WP_001186649.1, BE05_RS01660, BE05_RS01505, WP_000805473.1, BE05_RS23230, WP_000799956.1, WP_000863205.1, WP_000639806.1, BE05_RS13400, WP_000098902.1, WP_001028088.1, BE05_RS06455, BE05_RS28845, BE05_RS05100